One subsystem of 2702.495 (emmamglass/bacterialvaginosis_interactions), a genome-scale metabolic model of Gardnerella vaginalis: 4 reactions and 11 genes.
The model file names no subsystems; reactions are grouped by the subsystem or pathway that their identifiers have in BiGG, VMH, KEGG or MetaCyc, so a group may be only a fragment of its pathway.
Identifiers like pmob:HG718_01310 are KEGG genes, often of other species, which seem to stand in for this genome's matching genes.

1. ATP:selenate adenylyltransferase, EC 2.7.7.4
   Selenate + ATP <=> PPi + Adenylylselenate  (cytosol)
   Genes: pmob:HG718_01310 or abq:ABAZ39_06030 or bsym:CIT39_26695 or gak:X907_0578 or azt:TSH58p_03810

2. Hydrogen selenide:NADP+ oxidoreductase, EC 1.8.1.-, 1.8.1.9
   Selenite + 3 NADPH + 4 H+ <=> Selenide + 3 H2O + 3 NADP  (cytosol)
   Genes: ffa:FFWV33_10370 or tsm:ASU32_13775 or gva:HMPREF0424_0054 or sfu:Sfum_3874

3. methaneselenol:NADP+ oxidoreductase, EC 1.8.1.9
   Methylselenic acid + 2 NADPH + 3 H+ <=> Methaneselenol + 2 H2O + 2 NADP  (cytosol)
   Genes: ffa:FFWV33_10370 or tsm:ASU32_13775 or gva:HMPREF0424_0054 or sfu:Sfum_3874

4. 5-methyltetrahydropteroyltri-L-glutamate:L-selenohomocysteine Se-methyltransferase, EC 2.1.1.13, 2.1.1.14
   5-Methyltetrahydropteroyltri-L-glutamate + Selenohomocysteine <=> Tetrahydropteroyltri-L-glutamate + Selenomethionine  (cytosol)
   Genes: daa:AKL17_2636 or gva:HMPREF0424_0934

Subsystem: Selenocompound metabolism